Lactobacillus crispatus strain UMNLC21 (Tjmoutinho/Lactobacillus): Histidine metabolism
Organism: Lactobacillus crispatus
4 reactions and 4 genes.
The model file names no subsystems; reactions are grouped by the subsystem or pathway that their identifiers have in BiGG, VMH, KEGG or MetaCyc, so a group may be only a fragment of its pathway.

- H2O + Anserine <-> beta-Alanine + 1-Methylhistidine in the cytosol. beta-Alanyl-N(pai)-methyl-L-histidine hydrolase (EC 3.4.13.20, 3.4.13.5), encoded by 47770__SBML_DOTUSBML_DOT__peg_._411.
- H2O + N-Formyl-L-aspartate <-> L-Aspartate + Formate in the cytosol. N-Formyl-L-aspartate amidohydrolase (EC 3.5.1.15, 3.5.1.8), encoded by 47770__SBML_DOTUSBML_DOT__peg_._766.
- H+ + L-Histidine <-> CO2 + Histamine in the cytosol. L-histidine carboxy-lyase (histamine-forming) (EC 4.1.1.22, 4.1.1.28), encoded by 47770__SBML_DOTUSBML_DOT__peg_._1154.
- L-Glutamate + 5-Formiminotetrahydrofolate <-> Tetrahydrofolate + N-Formimino-L-glutamate in the cytosol. 5-Formiminotetrahydrofolate:L-glutamate N-formiminotransferase (EC 2.1.2.5), encoded by 47770__SBML_DOTUSBML_DOT__peg_._240.

Genes: 47770__SBML_DOTUSBML_DOT__peg_._411, 47770__SBML_DOTUSBML_DOT__peg_._766, 47770__SBML_DOTUSBML_DOT__peg_._1154, 47770__SBML_DOTUSBML_DOT__peg_._240